Purine metabolism in Parvimonas micra
Subsystem of KBase model GCF_000800295.1, a genome-scale metabolic model of Parvimonas micra. It holds 40 reactions and 28 genes.
The model file names no subsystems; reactions are grouped by the subsystem or pathway that their identifiers have in BiGG, VMH, KEGG or MetaCyc, so a group may be only a fragment of its pathway.

1. inosine:phosphate alpha-D-ribosyltransferase, EC 2.4.2.1, 2.4.2.15
   Phosphate + Inosine ⇌ HYXN + Ribose 1-phosphate  (cytosol)
   Genes: NW74_RS05950

2. IMP:diphosphate phospho-D-ribosyltransferase, EC 2.4.2.8
   PRPP + HYXN → PPi + H+ + IMP  (cytosol)
   Genes: NW74_RS04175 and NW74_RS05410

3. IMP:L-aspartate ligase (GDP-forming), EC 6.3.4.4
   GTP + L-Aspartate + IMP → Phosphate + GDP + 2 H+ + Adenylosuccinate  (cytosol)
   Genes: NW74_RS02685

4. N6-(1,2-dicarboxyethyl)AMP AMP-lyase (fumarate-forming), EC 4.3.2.2
   Adenylosuccinate ⇌ AMP + Fumarate  (cytosol)
   Genes: NW74_RS02870

5. 1-(5'-Phosphoribosyl)-5-amino-4-(N-succinocarboxamide)-imidazole AMP-lyase, EC 4.3.2.2
   SAICAR ⇌ H+ + Fumarate + AICAR  (cytosol)
   Genes: NW74_RS02870

6. 10-Formyltetrahydrofolate:5'-phosphoribosyl-5-amino-4-imidazolecarboxamide formyltransferase, EC 2.1.2.3
   10-Formyltetrahydrofolate + AICAR ⇌ Tetrahydrofolate + FAICAR  (cytosol)
   Genes: NW74_RS03405

7. 10-Formyltetrahydrofolate:5'-phosphoribosylglycinamide formyltransferase, EC 2.1.2.2
   10-Formyltetrahydrofolate + GAR ⇌ H+ + Tetrahydrofolate + N-Formyl-GAR  (cytosol)
   Genes: NW74_RS03400

8. 5'-Phosphoribosylformylglycinamide:L-glutamine amido-ligase (ADP-forming), EC 6.3.5.3
   H2O + ATP + L-Glutamine + N-Formyl-GAR → ADP + Phosphate + L-Glutamate + H+ + 5'-Phosphoribosylformylglycinamidine  (cytosol)
   Genes: NW74_RS03385

9. 2-(Formamido)-N1-(5-phosphoribosyl)acetamidine cyclo-ligase (ADP-forming), EC 6.3.3.1
   ATP + 5'-Phosphoribosylformylglycinamidine ⇌ ADP + Phosphate + H+ + AIR  (cytosol)
   Genes: NW74_RS03380

10. IMP 1,2-hydrolase (decyclizing), EC 2.1.2.3, 3.5.4.10
   H2O + IMP ⇌ FAICAR  (cytosol)
   Genes: NW74_RS03405

11. IMP:NAD+ oxidoreductase, EC 1.1.1.205
   H2O + NAD + IMP ⇌ NADH + H+ + XMP  (cytosol)
   Genes: NW74_RS02190

12. Xanthosine-5'-phosphate:L-glutamine amido-ligase (AMP-forming), EC 6.3.5.2
   H2O + ATP + L-Glutamine + XMP → PPi + AMP + L-Glutamate + 3 H+ + GMP  (cytosol)
   Genes: NW74_RS04075

13. ATP:GMP phosphotransferase, EC 2.7.4.8
   ATP + H+ + GMP ⇌ ADP + GDP  (cytosol)
   Genes: NW74_RS06120

14. Deoxyinosine:orthophosphate ribosyltransferase, EC 2.4.2.1, 2.4.2.4
   Phosphate + Deoxyinosine ⇌ HYXN + deoxyribose-1-phosphate  (cytosol)
   Genes: NW74_RS05950

15. Deoxyadenosine:orthophosphate ribosyltransferase, EC 2.4.2.1
   Phosphate + Deoxyadenosine ⇌ Adenine + deoxyribose-1-phosphate  (cytosol)
   Genes: NW74_RS05950

16. AMP:diphosphate phospho-D-ribosyltransferase, EC 2.4.2.7, 2.4.2.8
   PRPP + Adenine → PPi + AMP + H+  (cytosol)
   Genes: NW74_RS05430

17. Adenosine:phosphate alpha-D-ribosyltransferase, EC 2.4.2.1
   Phosphate + Adenosine ⇌ Adenine + Ribose 1-phosphate  (cytosol)
   Genes: NW74_RS05950

18. guanosine:phosphate alpha-D-ribosyltransferase, EC 2.4.2.1, 2.4.2.15
   Phosphate + Guanosine ⇌ Guanine + Ribose 1-phosphate  (cytosol)
   Genes: NW74_RS05950

19. GMP:diphosphate 5-phospho-alpha-D-ribosyltransferase, EC 2.4.2.22, 2.4.2.7, 2.4.2.8
   PRPP + Guanine → PPi + H+ + GMP  (cytosol)
   Genes: NW74_RS04175 and NW74_RS05410

20. Deoxyguanosine:orthophosphate ribosyltransferase, EC 2.4.2.1, 2.4.2.4
   Phosphate + Deoxyguanosine ⇌ Guanine + deoxyribose-1-phosphate  (cytosol)
   Genes: NW74_RS05950

21. Xanthosine:orthophosphate ribosyltransferase, EC 2.4.2.-, 2.4.2.1
   Phosphate + Xanthosine ⇌ XAN + Ribose 1-phosphate  (cytosol)
   Genes: NW74_RS05950

22. XMP:pyrophosphate phosphoribosyltransferase, EC 2.4.2.22, 2.4.2.8
   PRPP + XAN → PPi + H+ + XMP  (cytosol)
   Genes: NW74_RS04175 and NW74_RS05410

23. ATP:AMP phosphotransferase, EC 2.7.4.3
   ATP + AMP + H+ ⇌ 2 ADP  (cytosol)
   Genes: NW74_RS03000

24. 1-(5-Phospho-D-ribosyl)-5-amino-4-imidazolecarboxylate carboxy-lyase, EC 4.1.1.21
   H+ + 5'-Phosphoribosyl-4-carboxy-5-aminoimidazole → CO2 + AIR  (cytosol)
   Genes: NW74_RS03375 or NW74_RS03375

25. 2'-Deoxyguanosine 5'-triphosphate:oxydized-thioredoxin 2'-oxidoreductase, EC 1.17.4.2
   GTP + trdrd → H2O + dGTP + trdox  (cytosol)
   Genes: NW74_RS01840

26. rxn04457
   5-Hydroxy-2-oxo-4-ureido-2,5-dihydro-1H-imidazole-5-carboxylate → CO2 + (R)-Allantoin  (cytosol)

27. 5-phosphoribosylamine:diphosphate phospho-alpha-D-ribosyltransferase (glutamate-amidating), EC 2.4.2.14
   H2O + L-Glutamine + PRPP → PPi + L-Glutamate + H+ + 5-Phosphoribosylamine  (cytosol)
   Genes: NW74_RS03395

28. 5-Phospho-D-ribosylamine:glycine ligase (ADP-forming), EC 6.3.4.13
   ATP + Glycine + 5-Phosphoribosylamine → ADP + Phosphate + H+ + GAR  (cytosol)
   Genes: NW74_RS03410 and NW74_RS07495

29. ATP:(d)GMP phosphotransferase, EC 2.7.4.12, 2.7.4.8
   ATP + H+ + dGMP ⇌ ADP + dGDP  (cytosol)
   Genes: NW74_RS06120

30. 1-(5-Phosphoribosyl)-5-amino-4-carboxyimidazole:L-aspartate ligase (ADP-forming), EC 6.3.2.6
   ATP + L-Aspartate + 5'-Phosphoribosyl-4-carboxy-5-aminoimidazole → ADP + Phosphate + H+ + SAICAR  (cytosol)
   Genes: NW74_RS03390 and NW74_RS03370

31. ADPribose ribophosphohydrolase, EC 3.6.1.-, 3.6.1.13, 3.6.1.21
   H2O + ADPribose → AMP + 2 H+ + ribose-5-phosphate  (cytosol)
   Genes: NW74_RS05810

32. 2'-Deoxyadenosine 5'-diphosphate:oxidized-thioredoxin 2'-oxidoreductase, EC 1.17.4.1
   ADP + trdrd → H2O + dADP + trdox  (cytosol)
   Genes: NW74_RS04755 or NW74_RS04760

33. ATP:dAMP phosphotransferase, EC 2.7.4.11, 2.7.4.3
   ATP + H+ + dAMP ⇌ ADP + dADP  (cytosol)
   Genes: NW74_RS03000

34. ATP:GTP 3'-diphosphotransferase, EC 2.7.6.5
   ATP + GTP ⇌ AMP + 2 H+ + Guanosine 5'-triphosphate,3'-diphosphate  (cytosol)
   Genes: NW74_RS03565

35. ATP diphosphate-lyase (cyclizing; 3',5'-cyclic-AMP-forming), EC 4.6.1.1
   ATP → PPi + H+ + cAMP  (cytosol)
   Genes: NW74_RS02775 or NW74_RS02775

36. 2',3'-Cyclic AMP 3'-nucleotidohydrolase, EC 3.1.4.16
   H2O + 2',3'-Cyclic AMP → H+ + 3'-AMP  (cytosol)
   Genes: NW74_RS05105

37. 2',3'-Cyclic GMP 3'-nucleotidohydrolase, EC 3.1.4.16
   H2O + 2',3'-Cyclic GMP → H+ + Gp  (cytosol)
   Genes: NW74_RS05105

38. 2'-Deoxyguanosine 5'-diphosphate:oxidized-thioredoxin 2'-oxidoreductase, EC 1.17.4.1
   GDP + trdrd → H2O + dGDP + trdox  (cytosol)
   Genes: NW74_RS04755 or NW74_RS04760

39. ATP:carbamate phosphotransferase, EC 2.7.2.2
   ATP + CO2 + NH3 ⇌ ADP + 2 H+ + Carbamoylphosphate  (cytosol)
   Genes: NW74_RS01345

40. 2'-Deoxyadenosine 5'-triphosphate:oxydized-thioredoxin 2'-oxidoreductase, EC 1.17.4.2
   ATP + trdrd → H2O + dATP + trdox  (cytosol)
   Genes: NW74_RS01840